One subsystem of AGORA2 Staphylococcus capitis CR0101, a genome-scale metabolic model of Staphylococcus capitis CR0101, version 2.01: 6 reactions and 8 genes.

- N(2)-acetyl-L-ornithine + H2O <-> Acetate + Ornithine in the cytosol. Acetylornithine deacetylase, reversible (EC 3.5.1.14, 3.5.1.16), encoded by g.209242.CDS.1140.
- L-citrulline + H2O + 2 H+ <-> CO2 + Ammonium + Ornithine in the cytosol. L Citrulline N5 carbamoyldihydrolase, encoded by g.209242.CDS.315 or g.209242.CDS.1794.
- Carbamoyl phosphate + Ornithine <-> L-citrulline + H+ + phosphate in the cytosol. ornithine carbamoyltransferase (EC 2.1.3.3), encoded by g.209242.CDS.1835 or g.209242.CDS.1375 or g.209242.CDS.1499.
- H+ + Ornithine -> CO2 + Putrescine in the cytosol. Ornithine Decarboxylase (EC 4.1.1.17), encoded by g.209242.CDS.282.
- L-arginine + H2O -> Ornithine + Urea in the cytosol. Arginase (EC 3.5.3.1), encoded by g.209242.CDS.2153.
- L-Glutamate 5-semialdehyde -> 1-Pyrroline-5-carboxylate + H2O + H+ in the cytosol. L-Glutamate 5-Semialdehyde Dehydratase (Spontaneous), no gene assigned.

Genes: g.209242.CDS.1140, g.209242.CDS.2153, g.209242.CDS.315, g.209242.CDS.1794, g.209242.CDS.1835, g.209242.CDS.1375, g.209242.CDS.1499, g.209242.CDS.282

Subsystem: Urea cycle